One subsystem of 1496.3072.PATRIC.KEGGprot.bhi (csbl/cdifficile_diet_interactions), a genome-scale metabolic model of an organism or community that the file does not name: 7 reactions and 4 genes.
The model file names no subsystems; reactions are grouped by the subsystem or pathway that their identifiers have in BiGG, VMH, KEGG or MetaCyc, so a group may be only a fragment of its pathway.
Identifiers like pla:Plav_2252 are KEGG genes, often of other species, which seem to stand in for this genome's matching genes.

1. Dienelactone Hydrolase, EC 3.1.1.45
   2-Chloro-5-methyl-cis-dienelactone + H2O ⇌ 2-Chloro-5-methylmaleylacetate + H+  (cytosol)
   Genes: pla:Plav_2252 or mgy:MGMSRv2__3679

2. Dienelactone Hydrolase, EC 3.1.1.45
   3-Chloro-2-methylmaleylacetate + H+ → 3-Chloro-2-methyldienelactone + H2O  (cytosol)
   Genes: pla:Plav_2252 or mgy:MGMSRv2__3679

3. Toluene,NADPH:oxogen oxidoreductase (2-hydroxylating), EC 1.14.13.7
   Toluol + NADPH + O2 + H+ → o-Cresol + H2O + NADP  (cytosol)
   Genes: marj:MARI_05380

4. o-Cresol,NADPH:oxogen oxidoreductase (2-hydroxylating), EC 1.14.13.7
   NADPH + O2 + H+ + o-Cresol → 3-Methylcatechol + H2O + NADP  (cytosol)
   Genes: marj:MARI_05380

5. 4-Methylmuconolactone lyase (decyclizing), EC 5.5.1.1, 5.5.1.7
   4-Methylmuconolactone → H+ + 3-Methyl-cis,cis-muconate  (cytosol)
   Genes: pdx:Psed_0821

6. muconate cycloisomerase, EC 5.5.1.1
   3-Methyl-cis,cis-muconate + H+ ⇌ 3-Methylmuconolactone  (cytosol)
   Genes: pdx:Psed_0821

7. 4-Hydroxybenzaldehyde:NADP+ oxidoreductase, EC 1.2.1.7
   H2O + NADP + p-Hydroxybenzaldehyde ⇌ NADPH + 2 H+ + 4-Hydroxybenzoate  (cytosol)

Subsystem: Toluene degradation